AGORA2 Bacillus atrophaeus str Dugway: Valine, leucine, and isoleucine metabolism
Organism: Bacillus atrophaeus str Dugway
48 reactions and 58 genes.

- 2-methylbutanoyl-CoA(4-) + dihydrolipoamide <-> S-(2-Methylbutanoyl)-dihydrolipoamide + CoA in the cytosol. (S)-2-methylbutanoyl-CoA:enzyme N6-(dihydrolipoyl)lysine S-(2-methylbutanoyl)transferase (EC 2.3.1.168), encoded by BATR_RS06085.
- dihydrolipoamide + Isovaleryl-CoA <-> S-(2-Methylbutanoyl)-dihydrolipoamide + CoA in the cytosol. 3-methylbutanoyl-CoA:enzyme N6-(dihydrolipoyl)lysine (EC 2.3.1.168), encoded by BATR_RS06085.
- 2-Methyl-1-hydroxybutyl-TPP + lipoamide <-> S-(2-Methylbutanoyl)-dihydrolipoamide + Thiamine diphosphate in the cytosol. LPAMMBT2 (EC 1.2.4.4), encoded by BATR_RS06090 and BATR_RS06095.
- 3-methyl-2-oxobutanoate + H+ + Thiamine diphosphate -> 2-Methyl-1-hydroxypropyl-TPP + CO2 in the cytosol. Branched-chain alpha-keto acid dehydrogenase, E1 component, beta subunit (EC 1.2.4.4), encoded by BATR_RS06095 and BATR_RS06090.
- 2-Methyl-1-hydroxypropyl-TPP + lipoamide <-> S-(2-Methylpropanoyl)-dihydrolipoamide + Thiamine diphosphate in the cytosol. LPAMMPT (EC 1.2.4.4), encoded by BATR_RS06095 and BATR_RS06090.
- dihydrolipoamide + isobutyryl-CoA(4-) <-> S-(2-Methylpropanoyl)-dihydrolipoamide + CoA in the cytosol. 2-methylpropanoyl-coa[c]:enzyme N6-(dihydrolipoyl)lysine (EC 2.3.1.168), encoded by BATR_RS06085.
- 3-methyl-2-oxopentanoate + H+ + Thiamine diphosphate -> 2-Methyl-1-hydroxybutyl-TPP + CO2 in the cytosol. 3 methyl 2 oxopentanoate decarboxylase (EC 1.2.4.4), encoded by BATR_RS06090 and BATR_RS06095.
- 4-methyl-2-oxopentanoate + H+ + Thiamine diphosphate -> 3-Methyl-1-hydroxybutyl-TPP + CO2 in the cytosol. 4-methyl-2-oxopentanoate decarboxylase (EC 1.2.4.4), encoded by BATR_RS06090 and BATR_RS06095.
- 3-Methyl-1-hydroxybutyl-TPP + lipoamide <-> S-(3-Methylbutanoyl)-dihydrolipoamide + Thiamine diphosphate in the cytosol. LPAMMBT (EC 1.2.4.4), encoded by BATR_RS06090 and BATR_RS06095.
- 2-Oxobutanoate + Hydroxy ethyl Thiamin diphosphate <-> (S)-2-Aceto-2-hydroxybutanoate + Thiamine diphosphate in the cytosol. (S)-2-Aceto-2-hydroxybutanoate pyruvate-lyase (carboxylating) (EC 2.2.1.6), encoded by 882453.3.2201_7.peg or 882453.3.2202_6.peg.
- (S)-2-Aceto-2-hydroxybutanoate <-> (R)-3-Hydroxy-3-methyl-2-oxopentanoate in the cytosol. (S)-2-Aceto-2-hydroxybutanoate isomerase (EC 1.1.1.86, 5.4.99.3), encoded by (WP_003325203.1 or BATR_RS10375) or (BATR_RS10375 or WP_003325203.1).
- (R)-2,3-Dihydroxy-3-methylpentanoate + NADP+ <-> (R)-3-Hydroxy-3-methyl-2-oxopentanoate + H+ + NADPH in the cytosol. (R)-2,3-Dihydroxy-3-methylpentanoate:NADP+ oxidoreductase (EC 1.1.1.86), encoded by (BATR_RS10375 or WP_003325203.1) or (BATR_RS10375 or WP_003325203.1).
- (S)-2-Aceto-2-hydroxybutanoate + H+ + NADPH <-> (R)-2,3-Dihydroxy-3-methylpentanoate + NADP+ in the cytosol. ketol-acid reductoisomerase (2-Acetolactate) (EC 1.1.1.86), encoded by 882453.3.2200.peg.
- (R)-2,3-Dihydroxy-3-methylpentanoate -> 3-methyl-2-oxopentanoate + H2O in the cytosol. Dihydroxy-acid dehydratase (2,3-dihydroxy-3-methylpentanoate) (EC 4.2.1.9), encoded by 882453.3.3687.peg.
- 2-Oxoglutarate + L-isoleucine <-> 3-methyl-2-oxopentanoate + L-glutamate in the cytosol. Isoleucine Transaminase (EC 2.6.1.42), encoded by 882453.3.1584_18.peg or 882453.3.2841_18.peg.
- 2-Oxoglutarate + L-leucine <-> 4-methyl-2-oxopentanoate + L-glutamate in the cytosol. Leucine Transaminase (EC 2.6.1.42, 2.6.1.6, 2.6.1.67), encoded by 882453.3.1584_18.peg or 882453.3.2841_18.peg.
- 2-Oxoglutarate + L-valine <-> 3-methyl-2-oxobutanoate + L-glutamate in the cytosol. Valine Transaminase (EC 2.6.1.42, 2.6.1.6), encoded by 882453.3.1584_18.peg or 882453.3.2841_18.peg.
- 3-Carboxy-3-hydroxy-4-methylpentanoate + CoA + H+ <-> 3-methyl-2-oxobutanoate + Acetyl-CoA + H2O in the cytosol. 3-methyl-2-oxobutanoate synthase (EC 2.3.3.13, 4.1.3.12), encoded by 882453.3.2199.peg.
- H2O + NAD+ + L-valine <-> 3-methyl-2-oxobutanoate + H+ + NADH + Ammonium in the cytosol. Valine dehydrogenase (NAD+) (EC 1.4.1.23), encoded by 882453.3.1288.peg.
- Pyruvate + L-valine <-> 3-methyl-2-oxobutanoate + L-alanine in the cytosol. Valine-pyruvate aminotransferase, reversible (EC 2.6.1.66), encoded by 882453.3.590.peg.
- H+ + Pyruvate + Thiamine diphosphate -> CO2 + Hydroxy ethyl Thiamin diphosphate in the cytosol. pyruvatethiamin diphosphate acetaldehydetransferase (EC 2.2.1.6), encoded by (BATR_RS10385 and (ilvN [WP_003325202.1] or BATR_RS10380)) or BATR_RS12125 or (BATR_RS09210 and BATR_RS09205) or (WP_003326653.1 or WP_003325201.1).
- (S)-2-Acetolactate + Thiamine diphosphate <-> Hydroxy ethyl Thiamin diphosphate + Pyruvate in the cytosol. 2-Acetolactate pyruvate-lyase (carboxylating) (EC 2.2.1.6), encoded by 882453.3.2201_7.peg or 882453.3.2202_6.peg.
- H+ + 2 Pyruvate -> (S)-2-Acetolactate + CO2 in the cytosol. acetolactate synthase (EC 2.2.1.6), encoded by WP_003325201.1 or WP_003326653.1.
- (S)-2-Acetolactate <-> 2-Oxo-3-hydroxyisovalerate in the cytosol. (S)-2-Acetolactate isomerase (EC 5.4.99.3, 1.1.1.86), encoded by 882453.3.2200.peg.
- (R)-2,3-Dihydroxy-3-methylbutanoate + NADP+ <-> 2-Oxo-3-hydroxyisovalerate + H+ + NADPH in the cytosol. ketol-acid reductoisomerase (2,3-dihydroxy-3-methylbutanoate) (EC 1.1.1.86), encoded by 882453.3.2200.peg.
- (R)-2,3-Dihydroxy-3-methylbutanoate + NADP+ <-> (S)-2-Acetolactate + H+ + NADPH in the cytosol. ketol-acid reductoisomerase (2,3-dihydroxy-3-methylbutanoate) (EC 1.1.1.86), encoded by 882453.3.2200.peg.
- S-Acetyldihydrolipoamide + Thiamine diphosphate -> Hydroxy ethyl Thiamin diphosphate + lipoamide in the cytosol. Lipoamide synthase (EC 1.2.4.1), encoded by BATR_RS09205 and BATR_RS09210.
- (S)-3-Hydroxyisobutyryl-CoA + H2O -> 3-hydroxy-2-methylpropanoate + CoA + H+ in the cytosol. 3-hydroxyisobutyryl-CoA hydrolase (EC 3.1.2.4), encoded by (BATR_RS16425 or WP_003327702.1 or BATR_RS16430) or (BATR_RS16430 or WP_003327702.1 or BATR_RS16425).
- 3-hydroxy-2-methylpropanoate + NAD+ -> 2-methyl-3-oxopropanoate + H+ + NADH in the cytosol. 3 hydroxyisobutyrate dehydrogenase (EC 1.1.1.31), encoded by (WP_003327705.1 or BATR_RS11010 or BATR_RS16440) or (BATR_RS03820 or WP_003327006.1) or (BATR_RS11010 or BATR_RS16440 or WP_003327705.1).
- 2-methyl-3-oxopropanoate + CoA + NAD+ -> CO2 + NADH + Propanoyl-CoA in the cytosol. methylmalonate-semialdehyde dehydrogenase (EC 1.2.1.27), encoded by BATR_RS02615 or BATR_RS16435.
- 2 2-methylbutanoyl-CoA(4-) + O2 -> 2 2-methylcrotonoyl-CoA(4-) + 2 H2O in the cytosol. (S)-2-methylbutanoyl-CoA:oxygen 2,3-oxidoreductase (EC 1.3.8.1), encoded by BATR_RS06145 or BATR_RS01175 or BATR_RS16445 or BATR_RS03810.
- FAD + Isovaleryl-CoA <-> 3-methylbut-2-enoyl-CoA(4-) + FADH2 in the cytosol. 3-Methylbutanoyl-CoA:(acceptor) 2,3-oxidoreductase (EC 1.3.8.4), encoded by BATR_RS14475.
- 3-methylbut-2-enoyl-CoA(4-) + ATP + Bicarbonate -> trans-3-methylglutaconyl-CoA(5-) + ADP + H+ + phosphate in the cytosol. Methylcrotonyl-CoA carboxylase ireversible (EC 6.4.1.4), encoded by BATR_RS14485 and BATR_RS14505.
- Hydroxymethylglutaryl-CoA <-> trans-3-methylglutaconyl-CoA(5-) + H2O in the cytosol. (S)-3-Hydroxy-3-methylglutaryl-CoA hydro-lyase (EC 4.2.1.18), encoded by (BATR_RS14500 or BATR_RS15515) or (BATR_RS14500 or BATR_RS15515).
- 2 isobutyryl-CoA(4-) + O2 -> 2 2-Methylprop-2-enoyl-CoA + 2 H2O in the cytosol. acyl-CoA dehydrogenase (Isobutiryl-CoA) (EC 1.3.8.1), encoded by BATR_RS03810 or BATR_RS16445 or BATR_RS06145 or BATR_RS01175.
- L-leucine <-> (3R)-beta-Leucine in the cytosol. (2S)-alpha-Leucine 2,3-aminomutase, encoded by WP_003327127.1 or WP_013390633.1 or BATR_RS14290.
- (R)-2,3-Dihydroxy-3-methylbutanoate -> 3-methyl-2-oxobutanoate + H2O in the cytosol. dihydroxy-acid dehydratase (2,3-dihydroxy-3-methylbutanoate) (EC 4.2.1.9), encoded by 882453.3.3687.peg.
- D-erythro-3-Methylmalate + NAD+ -> 2-Oxobutanoate + CO2 + NADH in the cytosol. (2R,3S)-3-methylmalate:NAD+ oxidoreductase, encoded by 882453.3.2198.peg.
- 3-Carboxy-2-hydroxy-4-methylpentanoate + NAD+ <-> 3-Carboxy-4-methyl-2-oxopentanoate + H+ + NADH in the cytosol. 3-isopropylmalate dehydrogenase (EC 1.1.1.85), encoded by 882453.3.2198.peg.
- 3-Carboxy-4-methyl-2-oxopentanoate + H+ -> 4-methyl-2-oxopentanoate + CO2 in the cytosol. 2-Oxo-4-methyl-3-carboxypentanoate decarboxylation (EC 1.1.1.85), no gene assigned.
- 3-Carboxy-2-hydroxy-4-methylpentanoate <-> 2-Isopropylmaleate + H2O in the cytosol. 3-isopropylmalate dehydratase (EC 4.2.1.33), encoded by 882453.3.2196_16.peg or 882453.3.2197_15.peg.
- 2-Isopropylmaleate + H2O <-> 3-Carboxy-3-hydroxy-4-methylpentanoate in the cytosol. 2-isopropylmalate hydratase (EC 4.2.1.33), encoded by 882453.3.2196_16.peg or 882453.3.2197_15.peg.
- H2O + L-leucine + NAD+ -> 4-methyl-2-oxopentanoate + H+ + NADH + Ammonium in the cytosol. L-leucine:NAD+ oxidoreductase(deaminating) irreversible, encoded by 882453.3.1288.peg.
- H2O + L-isoleucine + NAD+ -> 3-methyl-2-oxopentanoate + H+ + NADH + Ammonium in the cytosol. ile-L[c]:nad[c]+ oxidoreductase(deaminating) irreversible, encoded by 882453.3.1288.peg.
- 2-methylacetoacetyl-CoA(4-) + CoA -> Acetyl-CoA + Propanoyl-CoA in the cytosol. 2-Methylacetyl-CoA thiolase (EC 2.3.1.16), encoded by BATR_RS06155 or BATR_RS03815.
- L-erythro-3-Methylmalyl-CoA <-> H2O + H+ + Mesaconyl-CoA in the cytosol. (2R,3S)-2-methylmalyl-CoA hydro-lyase (2-methylfumaryl-CoA-forming), encoded by WP_003327703.1 or WP_003325180.1 or BATR_RS15520 or WP_003328842.1 or WP_003327763.1 or WP_003328841.1 or BATR_RS10495.
- CoA + 3-oxopropanoate + NAD+ -> Acetyl-CoA + CO2 + NADH in the cytosol. methylmalonate-semialdehyde dehydrogenase (malonic semialdehyde) (EC 1.2.1.27), encoded by BATR_RS02615 or BATR_RS16435.
- Acetoacetate + Succinyl-CoA -> Acetoacetyl-CoA + Succinate in the cytosol. 3-oxoacid CoA-transferase (Succinyl-CoA: acetoacetate) (EC 2.8.3.5), encoded by BATR_RS02980 or BATR_RS02975.

Genes: BATR_RS10375, WP_003325203.1, BATR_RS06085, BATR_RS16425, WP_003327702.1, BATR_RS16430, BATR_RS06095, BATR_RS06090, 882453.3.2199.peg, 882453.3.2201_7.peg, 882453.3.2202_6.peg, WP_003325201.1, WP_003326653.1, BATR_RS10385, ilvN, BATR_RS10380, BATR_RS12125, BATR_RS09210, BATR_RS09205, BATR_RS06145, BATR_RS01175, BATR_RS16445, BATR_RS03810, BATR_RS14475, 882453.3.2200.peg, WP_003327127.1, WP_013390633.1, BATR_RS14290, 882453.3.3687.peg, WP_003327705.1, BATR_RS11010, BATR_RS16440, BATR_RS03820, WP_003327006.1, 882453.3.1584_18.peg, 882453.3.2841_18.peg, 882453.3.2198.peg, 882453.3.2196_16.peg, 882453.3.2197_15.peg, 882453.3.1288.peg, BATR_RS06155, BATR_RS03815, BATR_RS14485, BATR_RS14505, BATR_RS14500, BATR_RS15515, WP_003327703.1, WP_003325180.1, BATR_RS15520, WP_003328842.1, WP_003327763.1, WP_003328841.1, BATR_RS10495, BATR_RS02615, BATR_RS16435, BATR_RS02980, BATR_RS02975, 882453.3.590.peg